One subsystem of EMBL GEMs Mucispirillum schaedleri ASF457, a genome-scale metabolic model of Mucispirillum schaedleri ASF457: 3 reactions and 2 genes.
The model file names no subsystems; reactions are grouped by the subsystem or pathway that their identifiers have in BiGG, VMH, KEGG or MetaCyc, so a group may be only a fragment of its pathway.

- L-Homoserine + NAD+ <-> L-Aspartate 4-semialdehyde + H+ + NADH in the cytosol. HSDx (EC 1.1.1.3), encoded by WP_023276354.1.
- L-Allo-threonine -> Acetaldehyde + Glycine in the cytosol. L-allo-Threonine Aldolase (EC 4.1.2.5), encoded by WP_023276705.1.
- L-Threonine -> Acetaldehyde + Glycine in the cytosol. Threonine aldolase (EC 4.1.2.5), encoded by WP_023276705.1.

Genes: WP_023276354.1, WP_023276705.1

Subsystem: Glycine, serine, alanine, and threonine metabolism